One subsystem of GCA_013009555.1 (dienerlab/2026_strain_course), a genome-scale metabolic model of an organism or community that the file does not name: 12 reactions and 10 genes.

- NAD + L-Malate <=> H+ + NADH + Oxaloacetate in the cytosol. (S)-malate:NAD+ oxidoreductase (EC 1.1.1.37), encoded by CP046176_1_3502.
- 2-Phospho-D-glycerate <=> H2O + Phosphoenolpyruvate in the cytosol. 2-phospho-D-glycerate hydro-lyase (phosphoenolpyruvate-forming) (EC 4.2.1.11), encoded by CP046176_1_1470 or CP046176_1_4093.
- NAD + Glycerate <=> H+ + NADH + Hydroxypyruvate in the cytosol. D-Glycerate:NAD+ 2-oxidoreductase (EC 1.1.1.81), encoded by CP046176_1_2930 or CP046176_1_3310.
- NADP + Glycerate <=> H+ + NADPH + Hydroxypyruvate in the cytosol. D-Glycerate:NADP+ 2-oxidoreductase (EC 1.1.1.81), encoded by CP046176_1_2930.
- 2-Phospho-D-glycerate <=> 3-Phosphoglycerate in the cytosol. 2-Phospho-D-glycerate 2,3-phosphomutase (EC 5.4.2.12), encoded by CP046176_1_1412 or CP046176_1_195 or CP046176_1_620 or CP046176_1_789.
- H+ + 1,3-Bisphospho-D-glycerate => DPG in the cytosol. 3-phospho-D-glycerate 1,2-phosphomutase (EC 5.4.2.11), encoded by CP046176_1_1412 or CP046176_1_620.
- H2O + DPG => 2 H+ + Phosphate + 3-Phosphoglycerate in the cytosol. 2,3-bisphospho-D-glycerate 2-phosphohydrolase (EC 5.4.2.11), encoded by CP046176_1_1412 or CP046176_1_620.
- NAD + 3-(3,5-Diiodo-4-hydroxyphenyl)lactate <=> H+ + NADH + 3,5-Diiodo-4-hydroxyphenylpyruvate in the cytosol. 3-(3,5-Diiodo-4-hydroxyphenyl)lactate:NAD+ oxidoreductase (EC 1.1.1.37), encoded by CP046176_1_3502.
- 3-Phospho-D-erythronate <=> H2O + Phosphoenol-4-deoxy-3-tetrulosonate in the cytosol. 3-Phospho-D-erythronate hydro-lyase (EC 4.2.1.11), encoded by CP046176_1_1470 or CP046176_1_4093.
- H2O + Glycine + 5-10-Methylenetetrahydrofolate <=> L-Serine + Tetrahydrofolate in the cytosol. 5,10-Methylenetetrahydrofolate:glycine hydroxymethyltransferase (EC 2.1.2.1), encoded by CP046176_1_2355.
- L-Serine + H4MPT => H2O + Glycine + 5,10-Methylenetetrahydromethanopterin in the cytosol. 5,10-methylenetetrahydromethanopterin:glycine hydroxymethyltransferase (EC 2.1.2.1), encoded by CP046176_1_2355. Closed in the default model.
- Formaldehyde + Tetrahydrofolate => H2O + 5-10-Methylenetetrahydrofolate in the cytosol. formaldehyde thf binding, no gene assigned.

Genes: CP046176_1_3502, CP046176_1_1470, CP046176_1_4093, CP046176_1_2355, CP046176_1_2930, CP046176_1_3310, CP046176_1_1412, CP046176_1_620, CP046176_1_195, CP046176_1_789

Subsystem: formaldehyde assimilation I (serine pathway)